Glycerolipid metabolism in Ligilactobacillus salivarius
Subsystem of Lactobacillus salivarius strain KLA004 (Tjmoutinho/Lactobacillus), a genome-scale metabolic model of Ligilactobacillus salivarius. It holds 4 reactions and 6 genes.
The model file names no subsystems; reactions are grouped by the subsystem or pathway that their identifiers have in BiGG, VMH, KEGG or MetaCyc, so a group may be only a fragment of its pathway.

1. glycerol:NAD+ 2-oxidoreductase (rxn00762_c), EC 1.1.1.6
   NAD + Glycerol <-> NADH + H+ + Glycerone  (cytosol)
   Genes: 1624__SBML_DOTUSBML_DOT__peg_._2317 or 1624__SBML_DOTUSBML_DOT__peg_._2317

2. ATP:glycerone phosphotransferase (rxn00744_c), EC 2.7.1.29
   ATP + Glycerone <-> ADP + H+ + Glycerone-phosphate  (cytosol)
   Genes: 1624__SBML_DOTUSBML_DOT__peg_._1045

3. ATP:glycerol 3-phosphotransferase (rxn00615_c), EC 2.7.1.30
   ATP + Glycerol <-> ADP + H+ + Glycerol-3-phosphate  (cytosol)
   Genes: 1624__SBML_DOTUSBML_DOT__peg_._553

4. Glycerol:NAD+ oxidoreductase (rxn00763_c), EC 1.1.1.-, 1.1.1.1, 1.1.1.21
   NAD + Glycerol <-> NADH + H+ + D-Glyceraldehyde  (cytosol)
   Genes: 1624__SBML_DOTUSBML_DOT__peg_._1901 or 1624__SBML_DOTUSBML_DOT__peg_._414 or 1624__SBML_DOTUSBML_DOT__peg_._995